Arginine and proline metabolism in an organism or community that the file does not name
Subsystem of CparvumIowaII (acalvarezy/Crypto_transcriptomics), a genome-scale metabolic model of an organism or community that the file does not name. It holds 4 reactions and 3 genes.
The model file names no subsystems; reactions are grouped by the subsystem or pathway that their identifiers have in BiGG, VMH, KEGG or MetaCyc, so a group may be only a fragment of its pathway.

reaction | equation | compartment | EC | gene rule | PMID
GLU5K: Glutamate 5-kinase | ATP + L-Glutamate => ADP + L-Glutamate 5-phosphate | cytoplasm | 2.7.2.11 | cgd2_2300-RA-p1 | -
G5SD2: Glutamate 5 semialdehyde dehydrogenase | L-Glutamate 5-phosphate + H+ + NADH => L-Glutamate 5-semialdehyde + NAD+ + Phosphate | cytoplasm | 1.2.1.41 | cgd7_4933-RA-p1 | -
G5SADs: L-glutamate 5-semialdehyde dehydratase (spontaneous) | L-Glutamate 5-semialdehyde => 1-Pyrroline-5-carboxylate + H2O + H+ | cytoplasm | - | - | -
P5CR: Pyrroline-5-carboxylate reductase | 1-Pyrroline-5-carboxylate + 2 H+ + NADPH => NADP+ + L-Proline | cytoplasm | 1.5.1.2 | cgd6_3720-RA-p1 | -

Genes: cgd2_2300-RA-p1, cgd7_4933-RA-p1, cgd6_3720-RA-p1